A KEGG organism pathway
Organism: Clostridium sp. MF28 (Prokaryotes > Bacteria > Clostridia > Clostridium)
Derived from the reference map by orthology, which does not show that the pathway is active here.
Only part of this genome's gene assignments is listed here.

Reactions:
  1-(5-Phospho-D-ribosyl)-ATP => Phosphoribosyl-AMP. 1-(5-Phospho-D-ribosyl)-ATP + H2O <=> Phosphoribosyl-AMP + Diphosphate (R04035, EC 3.6.1.31). Catalysed by phosphoribosyl-ATP pyrophosphohydrolase: AXY43_21520.
  N-(5'-Phospho-D-1'-ribulosylformimino)-5-amino-1-(5''-phospho-D-ribosyl)-4-imidazolecarboxamide => D-erythro-1-(Imidazol-4-yl)glycerol 3-phosphate. N-(5'-Phospho-D-1'-ribulosylformimino)-5-amino-1-(5''-phospho-D-ribosyl)-4-imidazolecarboxamide + L-Glutamine <=> D-erythro-1-(Imidazol-4-yl)glycerol 3-phosphate + 1-(5'-Phosphoribosyl)-5-amino-4-imidazolecarboxamide + L-Glutamate (R04558, EC 4.3.2.10). Catalysed by imidazole glycerol-phosphate synthase subunit HisH: hisH (AXY43_21500).
  Imidazole-4-acetaldehyde => Imidazole-4-acetate. Imidazole-4-acetaldehyde + NAD+ + H2O <=> Imidazole-4-acetate + NADH + H+ (R04065, EC 1.2.1.3). Catalysed by aldehyde dehydrogenase (NAD+): AXY43_24420.
  N-Methylhistamine => Methylimidazole acetaldehyde. N-Methylhistamine + H2O + Oxygen <=> Methylimidazole acetaldehyde + Ammonia + Hydrogen peroxide (R04674, EC 1.4.3.4). Catalysed by monoamine oxidase: AXY43_08675.

This pathway is Histidine metabolism - Clostridium sp. MF28.
KEGG pathway clom00340
Class: Metabolism > Amino acid metabolism

Modules complete in this genome:
  Histidine biosynthesis, PRPP => histidine (M00026)
